# De Novo Triacylglycerol Biosynthesis TG(18:3(9Z,12Z,15Z)/20:3(5Z,8Z,11Z)/20:3(8Z,11Z,14Z)) (SMP0075907, PW076923)

Organism: Bos taurus
Category: Metabolic

## Summary
A triglyceride (TG, triacylglycerol, TAG, or triacylglyceride) is an ester derived from glycerol and three fatty acids. Triglycerides are the main constituents of body fat in humans and other animals, as well as vegetable fat. They are also present in the blood to enable the bidirectional transference of adipose fat and blood glucose from the liver, and are a major component of human skin oils (Wikipedia). De novo biosynthesis of triglycerides is also known as the phosphatidic acid pathway, and it is mainly associated with the liver and adipose tissue. All membrane-localized enzymes are coloured dark green in the image. First, dihydroxyacetone phosphate (or glycerone phosphate) from glycolysis is used by the cytosolic enzyme glycerol-3-phosphate dehydrogenase [NAD(+)] to synthesize sn-glycerol 3-phosphate. Second, the mitochondrial outer membrane enzyme glycerol-3-phosphate acyltransferase esterifies an acyl-group to the sn-1 position of sn-glycerol 3-phosphate to form 1-acyl-sn-glycerol 3-phosphate (lysophosphatidic acid or LPA). The next three steps are localized to the endoplasmic reticulum membrane. The enzyme 1-acyl-sn-glycerol-3-phosphate acyltransferase converts LPA into phosphatidic acid (1,2-diacyl-sn-glycerol 3-phosphate) by esterifying an acyl-group to the sn-2 position of the glycerol backbone. Next, magnesium-dependent phosphatidate phosphatase catalyzes the conversion of phosphatidic acid into diacylglycerol. Last, the enzyme diacylglycerol O-acyltransferase synthesizes triacylglycerol from diacylglycerol and a fatty acyl-CoA.

## Proteins
Glycerol-3-phosphate dehydrogenase [NAD(+)], cytoplasmic (GPD1, Q5EA88); Dihydroxyacetone phosphate acyltransferase (GNPAT, A4IF87); Lipin 1 (LPIN1, E1BPE8); Diacylglycerol O-acyltransferase 1 (DGAT1, Q8MK44); 1-acyl-sn-glycerol-3-phosphate acyltransferase alpha (AGPAT1, Q95JH2)

## Metabolites
Coenzyme A; DG(18:3(9Z,12Z,15Z)/20:3(5Z,8Z,11Z)/0:0); Dihomo-gamma-Linolenoyl-CoA; Dihydroxyacetone phosphate; Glycerol 3-phosphate; Hydrogen Ion; LPA(18:3(9Z,12Z,15Z)/0:0); Meadoyl-CoA; NAD; NADH; PA(18:3(9Z,12Z,15Z)/20:3(5Z,8Z,11Z)); Phosphate; TG(18:3(9Z,12Z,15Z)/20:3(5Z,8Z,11Z)/20:3(8Z,11Z,14Z)); Water; alpha-Linolenoyl-CoA

## Reactions
1. NADH + Dihydroxyacetone phosphate + Hydrogen Ion => NAD + Glycerol 3-phosphate; catalyst: Glycerol-3-phosphate dehydrogenase [NAD(+)], cytoplasmic (GPD1)
2. alpha-Linolenoyl-CoA + Glycerol 3-phosphate => Coenzyme A + LPA(18:3(9Z,12Z,15Z)/0:0); catalyst: Dihydroxyacetone phosphate acyltransferase (GNPAT)
3. Transport: LPA(18:3(9Z,12Z,15Z)/0:0) [Mitochondrial Outer Membrane] => LPA(18:3(9Z,12Z,15Z)/0:0) [Endoplasmic Reticulum Membrane]
4. Meadoyl-CoA + LPA(18:3(9Z,12Z,15Z)/0:0) => Coenzyme A + PA(18:3(9Z,12Z,15Z)/20:3(5Z,8Z,11Z)); catalyst: 1-acyl-sn-glycerol-3-phosphate acyltransferase alpha (AGPAT1)
5. Water + PA(18:3(9Z,12Z,15Z)/20:3(5Z,8Z,11Z)) => DG(18:3(9Z,12Z,15Z)/20:3(5Z,8Z,11Z)/0:0) + Phosphate; catalyst: Lipin 1 (LPIN1)
6. DG(18:3(9Z,12Z,15Z)/20:3(5Z,8Z,11Z)/0:0) + Dihomo-gamma-Linolenoyl-CoA => Coenzyme A + TG(18:3(9Z,12Z,15Z)/20:3(5Z,8Z,11Z)/20:3(8Z,11Z,14Z)); catalyst: Diacylglycerol O-acyltransferase 1 (DGAT1)

## Linked pathways
Glycolysis via Dihydroxyacetone phosphate